One subsystem of 521097.5 (emmamglass/PATHGENN), a genome-scale metabolic model of Capnocytophaga ochracea DSM 7271: 5 reactions and 12 genes.
The model file names no subsystems; reactions are grouped by the subsystem or pathway that their identifiers have in BiGG, VMH, KEGG or MetaCyc, so a group may be only a fragment of its pathway.
Identifiers like coc:Coch_1016 are KEGG genes, often of other species, which seem to stand in for this genome's matching genes.

1. R06099, EC 3.2.1.23
   LacCer + H2O ⇌ alpha-D-Galactose + Glucocerebroside  (cytosol)
   Genes: coc:Coch_1016 or coc:Coch_0195 or coc:Coch_0590 or alus:STSP2_02529 or coc:Coch_1011 or coc:Coch_1807

2. D-Glucosyl-N-acylsphingosine glucohydrolase, EC 3.2.1.45
   H2O + Glucocerebroside ⇌ Ceramide + ALPHA-D-GLUCOSE  (cytosol)
   Genes: coc:Coch_0445

3. N-Acylsphingosine amidohydrolase, EC 3.5.1.23
   Ceramide + H2O ⇌ Sphingoid + Fatty acid  (cytosol)
   Genes: win:WPG_1505

4. Sulfatide sulfohydrolase, EC 3.1.6.1, 3.1.6.8
   Sulfatide + H2O ⇌ Cerebroside + Sulfate + H+  (cytosol)
   Genes: spib:G8759_28460 or btho:Btheta7330_04967 or ttf:THTE_0881

5. Acylneuraminyl hydrolase, EC 3.2.1.18
   5-acetamido-3,5-dideoxy-D-glycero-beta-D-galacto-non-2-ulopyranosonate + Cerebroside ⇌ GM4 + H2O  (cytosol)
   Genes: coc:Coch_0016

Genes: coc:Coch_1016, coc:Coch_0195, coc:Coch_0590, alus:STSP2_02529, coc:Coch_1011, coc:Coch_1807, spib:G8759_28460, btho:Btheta7330_04967, ttf:THTE_0881, coc:Coch_0016, win:WPG_1505, coc:Coch_0445

Subsystem: Sphingolipid metabolism